One subsystem of FNEB6-bin-10 (celawson87/reverseEcology), a genome-scale metabolic model of an organism or community that the file does not name: 10 reactions and 18 genes.
The model file names no subsystems; reactions are grouped by the subsystem or pathway that their identifiers have in BiGG, VMH, KEGG or MetaCyc, so a group may be only a fragment of its pathway.

- NADP + (S)-3-Hydroxybutyryl-CoA <=> NADPH + H+ + Acetoacetyl-CoA in the cytosol. (S)-3-Hydroxybutanoyl-CoA:NADP+ oxidoreductase (EC 1.1.1.157), encoded by (FNEB6-bin-10_CDS_12658 or FNEB6-bin-10_CDS_12343 or FNEB6-bin-10_CDS_9717) or (FNEB6-bin-10_CDS_12658 or FNEB6-bin-10_CDS_9717 or FNEB6-bin-10_CDS_12343).
- O2 + Catechol <=> H+ + 2-Hydroxymuconic semialdehyde in the cytosol. Catechol:oxygen 2,3-oxidoreductase(decyclizing) (EC 1.13.11.2), encoded by FNEB6-bin-10_CDS_12409.
- H2O + O2 + 3-Sulfocatechol <=> 2 H+ + Sulfite + 2-Hydroxymuconate in the cytosol. 2,3-dihydroxybenzenesulfonate 2,3-dioxygenase (EC 1.13.11.2), encoded by FNEB6-bin-10_CDS_12409.
- 2-Hydroxymuconate => 4-Oxalocrotonate in the cytosol. 4-oxalocrotonate tautomerase (EC 5.3.2.-, 5.3.2.6), encoded by FNEB6-bin-10_CDS_10215 or FNEB6-bin-10_CDS_8767.
- O2 + Catechol => 2 H+ + cis,cis-Muconate in the cytosol. Catechol:oxygen 1,2-oxidoreductase(decyclizing) (EC 1.13.11.1), encoded by FNEB6-bin-10_CDS_13094 or FNEB6-bin-10_CDS_13094.
- O2 + Protocatechuate => 2 H+ + 3-Carboxy-cis,cis-muconate in the cytosol. Protocatechuate:oxygen 3,4-oxidoreductase (decyclizing) (EC 1.13.11.3), encoded by FNEB6-bin-10_CDS_9449 or FNEB6-bin-10_CDS_9450.
- 4-Carboxymuconolactone <=> H+ + 3-Carboxy-cis,cis-muconate in the cytosol. 2-Carboxy-2,5-dihydro-5-oxofuran-2-acetate lyase (decyclizing) (EC 5.5.1.2), encoded by FNEB6-bin-10_CDS_10998 or FNEB6-bin-10_CDS_13200.
- H2O + 2-Oxocyclohexane-1-carbonyl-CoA <=> 2 H+ + Pimeloyl-CoA in the cytosol. rxn03871 (EC 3.1.2.-), encoded by FNEB6-bin-10_CDS_12022.
- H+ + 4-Carboxymuconolactone => CO2 + 3-oxoadipate-enol-lactone in the cytosol. 4-Carboxymuconolactone carboxy-lyase (EC 4.1.1.44), encoded by FNEB6-bin-10_CDS_13470 or FNEB6-bin-10_CDS_10315 or FNEB6-bin-10_CDS_10394 or FNEB6-bin-10_CDS_13479.
- H2O + 3-oxoadipate-enol-lactone => H+ + 3-Oxoadipate in the cytosol. 4-Carboxymethylbut-3-en-4-olide enol-lactonohydrolase (EC 3.1.1.24), encoded by FNEB6-bin-10_CDS_11000 or FNEB6-bin-10_CDS_8617.

Subsystem: Benzoate degradation